292800.0 (lanl/friendlyNets): Starch and sucrose metabolism
Organism: Flavonifractor plautii
5 reactions and 5 genes.
The model file names no subsystems; reactions are grouped by the subsystem or pathway that their identifiers have in BiGG, VMH, KEGG or MetaCyc, so a group may be only a fragment of its pathway.

- Glucose-1-phosphate + ATP -> ADPglucose + PPi in the cytosol. ATP:alpha-D-glucose-1-phosphate adenylyltransferase (EC 2.7.7.27), encoded by UQT48733.1 or UQT48735.1 or UQT48734.1.
- TRHL + Phosphate <-> D-Glucose + beta-D-Glucose 1-phosphate in the cytosol. alpha,alpha-Trehalose:orthophosphate beta-D-glucosyltransferase (EC 2.4.1.64), encoded by UQT47076.1 and UQT47076.1.
- Maltose + Phosphate <-> D-Glucose + beta-D-Glucose 1-phosphate in the cytosol. Maltose:phosphate 1-beta-D-glucosyltransferase (EC 2.4.1.8), encoded by UQT47076.1.
- D-Glucose + D-glucose-6-phosphate -> Trehalose 6-phosphate + H2O in the cytosol. alpha,alpha-Trehalose-6-phosphate phosphoglucohydrolase (EC 3.2.1.122, 3.2.1.93), no gene assigned.
- beta-D-Glucose 1-phosphate <-> beta-D-Glucose 6-phosphate in the cytosol. beta-D-Glucose 1-phosphate 1,6-phosphomutase (EC 5.4.2.6), encoded by UQT50732.1.